phosphopantothenate biosynthesis I in Bifidobacterium adolescentis
Subsystem of protein (wtscott31/megasphaera-mjr8396c-gem), a genome-scale metabolic model of Bifidobacterium adolescentis. It holds 3 reactions and 1 gene.

- ATP + Pantetheine => H+ + ADP + Phosphopantetheine in the cytosol. ATP:pantothenate 4'-phosphotransferase (EC 2.7.1.33), encoded by WP_003808472.1.
- ATP + N-Pantothenoylcysteine => H+ + ADP + (R)-4'-Phosphopantothenoyl-L-cysteine in the cytosol. ATP:pantothenate 4'-phosphotransferase (EC 2.7.1.33), encoded by WP_003808472.1.
- ATP + PAN => H+ + ADP + 4-phosphopantothenate in the cytosol. ATP:pantothenate 4'-phosphotransferase (EC 2.7.1.33), encoded by WP_003808472.1.